Carnobacterium_0 (cgj-tang/MAMBO_MCMC_run): Reactions with no subsystem (part 1 of 3)
Organism: an organism or community that the file does not name
334 reactions and 192 genes.

1. aminopeptidase (rxn12636_c0)
   H2O + H+ + met-L-ala-L <-> L-Alanine + L-Methionine  (cytosol_0)
   Genes: (kb|g.924.peg.2038) or ((kb|g.924.peg.611) or (kb|g.924.peg.1015))

2. aminopeptidase (rxn12644_c0)
   H2O + ala-L-Thr-L <-> L-Alanine + L-Threonine  (cytosol_0)
   Genes: (kb|g.924.peg.2038) or ((kb|g.924.peg.611) or (kb|g.924.peg.1015))

3. N-Acetylmuramoyl-Ala amidohydrolase (rxn02875_c0), EC 3.5.1.28
   H2O + N-Acetylmuramoyl-Ala <-> L-Alanine + N-Acetyl-D-muramoate  (cytosol_0)
   Genes: kb|g.924.peg.1718

4. aminopeptidase (rxn12640_c0)
   H2O + ala-L-glu-L <-> L-Glutamate + L-Alanine  (cytosol_0)
   Genes: (kb|g.924.peg.2038) or ((kb|g.924.peg.611) or (kb|g.924.peg.1015))

5. aminopeptidase (rxn12634_c0)
   H2O + gly-glu-L <-> L-Glutamate + Glycine  (cytosol_0)
   Genes: (kb|g.924.peg.2038) or ((kb|g.924.peg.611) or (kb|g.924.peg.1015))

6. 10-Formyltetrahydrofolate:L-glutamate ligase (ADP-forming) (rxn01210_c0), EC 6.3.2.12, 6.3.2.17
   ATP + L-Glutamate + 10-Formyltetrahydrofolate -> ADP + Phosphate + H+ + 10-Formyl-THF-L-glutamate  (cytosol_0)
   Genes: (kb|g.924.peg.706) and (kb|g.924.peg.706)

7. GramPositiveBiomass auto biomass (biomass0)
   37.16 H2O + 41.2914 ATP + 0.00793966 NAD + 0.00793966 NADP + 0.00793966 CoA + 0.00793966 FAD + 0.00793966 Pyridoxal phosphate + 0.00793966 S-Adenosyl-L-methionine + 0.261005 L-Glutamate + 0.00793966 Heme + 0.00793966 Mn2+ + 0.409331 Glycine + 0.00793966 Zn2+ + 0.267561 L-Alanine + 0.0424026 GTP + 0.323695 L-Lysine + 0.148326 L-Aspartate + 0.00793966 GSH + 0.00793966 Sulfate + 0.193398 L-Arginine + 0.0261242 CTP + 0.261005 L-Glutamine + 0.216753 L-Serine + 0.00793966 TPP + 0.00793966 Cu2+ + 0.113498 L-Methionine + 0.0282247 UTP + 0.00793966 Ca2+ + 0.0544956 L-Tryptophan + 0.176189 L-Phenylalanine + 0.11104 L-Tyrosine + 0.056954 L-Cysteine + 0.00793966 Tetrahydrofolate + 0.00793966 Cl- + 0.34746 L-Leucine + 0.0173964 dATP + 0.00793966 Putrescine + 0.0819482 L-Histidine + 0.161028 L-Proline + 0.148326 L-Asparagine + 0.00793966 Co2+ + 0.307716 L-Valine + 0.186842 L-Threonine + 0.00793966 Calomide + 0.00793966 10-Formyltetrahydrofolate + 0.00793966 K+ + 0.00793966 Riboflavin + 0.00948107 dGTP + 0.00793966 Mg + 0.00793966 Spermidine + 0.270429 L-Isoleucine + 0.00793966 5-Methyltetrahydrofolate + 0.00948107 dCTP + 0.0173964 TTP + 0.00793966 Siroheme + 0.00180606 Bactoprenyl diphosphate + 0.00793966 Fe2+ + 0.00793966 fe3 + 0.00180606 tcam + 0.00793966 ACP + 0.00793966 2-Demethylmenaquinone 8 + 0.00793966 Menaquinone 8 + 0.00858713 phosphatidylethanolamine dioctadecanoyl + 0.00858713 Phosphatidylglycerol dioctadecanoyl + 0.00793966 Ubiquinone-8 + 0.00180606 Peptidoglycan polymer (n subunits) + 0.00180606 glycerol teichoic acid (n=45), linked, unsubstituted + 0.00180606 glycerol teichoic acid (n=45), linked, D-ala substituted + 0.00180606 glycerol teichoic acid (n=45), linked, glucose substituted + 0.00858713 Diisoheptadecanoylphosphatidylethanolamine + 0.00858713 Dianteisoheptadecanoylphosphatidylethanolamine + 0.00858713 Diisoheptadecanoylphosphatidylglycerol + 0.00858713 Dianteisoheptadecanoylphosphatidylglycerol + 0.00180606 Stearoyllipoteichoic acid (n=24), linked, unsubstituted + 0.00180606 Isoheptadecanoyllipoteichoic acid (n=24), linked, unsubstituted + 0.00180606 Anteisoheptadecanoyllipoteichoic acid (n=24), linked, unsubstituted + 0.00180606 Stearoyllipoteichoic acid (n=24), linked, glucose substituted + 0.00180606 Isoheptadecanoyllipoteichoic acid (n=24), linked, glucose substituted + 0.00180606 Anteisoheptadecanoyllipoteichoic acid (n=24), linked, glucose substituted + 0.00180606 Stearoyllipoteichoic acid (n=24), linked, N-acetyl-D-glucosamine + 0.00180606 Isoheptadecanoyllipoteichoic acid (n=24), linked, N-acetyl-D-glucosamine + 0.00180606 Anteisoheptadecanoyllipoteichoic acid (n=24), linked, N-acetyl-D-glucosamine + 0.00180606 Stearoyllipoteichoic acid (n=24), linked, D-alanine substituted + 0.00180606 Isoheptadecanoyllipoteichoic acid (n=24), linked, D-alanine substituted + 0.00180606 Anteisoheptadecanoyllipoteichoic acid (n=24), linked, D-alanine substituted + 0.00858713 Stearoylcardiolipin (B. subtilis) + 0.00858713 Isoheptadecanoylcardiolipin (B. subtilis) + 0.00858713 Anteisoheptadecanoylcardiolipin (B. subtilis) + Protein biosynthesis + DNA replication + RNA transcription -> 41.257 ADP + 41.2491 Phosphate + 0.184901 PPi + 41.257 H+ + 0.00793966 Dimethylbenzimidazole + 0.00793966 Cobinamide + Biomass + 0.00793966 apo-ACP + 0.00722423 Peptidoglycan polymer (n-1 subunits)  (cytosol_0)

8. Peptidoglycan subunit synthesis (rxn10199_c0)
   Undecaprenyl-diphospho-N-acetylmuramoyl--N-acetylglucosamine-L-ala-D-glu-meso-2-6-diaminopimeloyl-D-ala-D-ala + Peptidoglycan polymer (n-1 subunits) <-> Bactoprenyl diphosphate + Peptidoglycan polymer (n subunits)  (cytosol_0)
   Genes: (kb|g.924.peg.769) or (kb|g.924.peg.749) or (kb|g.924.peg.2103) or (kb|g.924.peg.468)

9. Teichoic acid (glucose substituted) export (rxn10195_c0), EC 3.6.3.40
   Prenol-45n teichoic acid-glucose substituted + Peptidoglycan polymer (n-1 subunits) -> Undecaprenylphosphate + glycerol teichoic acid (n=45), linked, glucose substituted  (cytosol_0)
   Genes: unknown gene

10. Teichoic acid (D-alanine substituted) export (rxn10196_c0), EC 3.6.3.40
   Prenol-45n teichoic acid-alanine substituted + Peptidoglycan polymer (n-1 subunits) -> Undecaprenylphosphate + glycerol teichoic acid (n=45), linked, D-ala substituted  (cytosol_0)
   Genes: unknown gene

11. Teichoic acid (unsubstituted) export (rxn10194_c0), EC 3.6.3.40
   Prenol-45n teichoic acid + Peptidoglycan polymer (n-1 subunits) -> Undecaprenylphosphate + glycerol teichoic acid (n=45), linked, unsubstituted  (cytosol_0)
   Genes: unknown gene

12. aminopeptidase (rxn12637_c0), EC 3.4.13.18
   H2O + gly-asp-L <-> Glycine + L-Aspartate  (cytosol_0)
   Genes: (kb|g.924.peg.2038) or ((kb|g.924.peg.611) or (kb|g.924.peg.1015))

13. Gly-Cys aminopeptidase (rxn12844_c0), EC 3.4.11.2
   H2O + Gly-Cys <-> Glycine + L-Cysteine  (cytosol_0)
   Genes: (kb|g.924.peg.2038) or ((kb|g.924.peg.611) or (kb|g.924.peg.1015))

14. aminopeptidase (rxn12645_c0)
   H2O + gly-asn-L <-> Glycine + L-Asparagine  (cytosol_0)
   Genes: (kb|g.924.peg.2038) or ((kb|g.924.peg.611) or (kb|g.924.peg.1015))

15. Gly-Leu aminopeptidase (rxn12845_c0), EC 3.4.11.2
   H2O + Gly-Leu <-> Glycine + L-Leucine  (cytosol_0)
   Genes: (kb|g.924.peg.2038) or ((kb|g.924.peg.611) or (kb|g.924.peg.1015))

16. aminopeptidase (rxn12641_c0), EC 3.4.13.18
   H2O + L-alanylglycine <-> Glycine + L-Alanine  (cytosol_0)
   Genes: (kb|g.924.peg.2038) or ((kb|g.924.peg.611) or (kb|g.924.peg.1015))

17. aminopeptidase (rxn12646_c0), EC 3.4.13.18
   H2O + Gly-Gln <-> Glycine + L-Glutamine  (cytosol_0)
   Genes: (kb|g.924.peg.2038) or ((kb|g.924.peg.611) or (kb|g.924.peg.1015))

18. Gly-Phe aminopeptidase (rxn12846_c0), EC 3.4.11.2
   H2O + Gly-Phe <-> Glycine + L-Phenylalanine  (cytosol_0)
   Genes: (kb|g.924.peg.2038) or ((kb|g.924.peg.611) or (kb|g.924.peg.1015))

19. Gly-Try aminopeptidase (rxn12847_c0), EC 3.4.11.2
   H2O + Gly-Tyr <-> Glycine + L-Tyrosine  (cytosol_0)
   Genes: (kb|g.924.peg.2038) or ((kb|g.924.peg.611) or (kb|g.924.peg.1015))

20. aminopeptidase (rxn12635_c0), EC 3.4.13.18
   H2O + Gly-Met <-> Glycine + L-Methionine  (cytosol_0)
   Genes: (kb|g.924.peg.2038) or ((kb|g.924.peg.611) or (kb|g.924.peg.1015))

21. thiazole phosphate synthesis (rxn09310_c0)
   ATP + L-Tyrosine + L-Cysteine + 1-deoxy-D-xylulose5-phosphate -> H2O + CO2 + PPi + AMP + L-Alanine + 4-Methyl-5--2-phosphoethyl-thiazole + 4-Hydroxy-benzylalcohol  (cytosol_0)
   Genes: unknown genes and ((kb|g.924.peg.600) or (kb|g.924.peg.2251)) and unknown genes and (kb|g.924.peg.712)

22. aminopeptidase (rxn12633_c0), EC 3.4.13.18
   H2O + ala-L-asp-L <-> L-Alanine + L-Aspartate  (cytosol_0)
   Genes: (kb|g.924.peg.2038) or ((kb|g.924.peg.611) or (kb|g.924.peg.1015))

23. aminopeptidase (rxn12642_c0), EC 3.4.13.18
   H2O + Ala-His <-> L-Alanine + L-Histidine  (cytosol_0)
   Genes: (kb|g.924.peg.2038) or ((kb|g.924.peg.611) or (kb|g.924.peg.1015))

24. aminopeptidase (rxn12639_c0), EC 3.4.13.18
   H2O + Ala-Gln <-> L-Alanine + L-Glutamine  (cytosol_0)
   Genes: (kb|g.924.peg.2038) or ((kb|g.924.peg.611) or (kb|g.924.peg.1015))

25. isopentadecanoyl-lipoteichoic acid synthesis (n=24), linked, glucose substituted (rxn10304_c0), EC 2.4.1.52
   24 UDP-glucose + Isopentadecanoyllipoteichoic acid (n=24), linked, unsubstituted <-> 24 UDP + Isopentadecanoyllipoteichoic acid (n=24), linked, glucose substituted  (cytosol_0)
   Genes: kb|g.924.peg.794

26. 2-Methylpropanoyl-CoA:oxygen 2,3-oxidoreductase (rxn01923_c0), EC 1.3.99.2
   O2 + 2 Isobutyryl-CoA -> 2 H2O + 2 Methacrylyl-CoA  (cytosol_0)
   Genes: (kb|g.924.peg.390) or (kb|g.924.peg.1567)

27. aldehyde dehydrogenase (glyoxylate, NAD) (rxn05734_c0)
   H2O + NAD + Glyoxalate <-> NADH + 2 H+ + Oxalate  (cytosol_0)
   Genes: kb|g.924.peg.1144

28. NCAIR synthetase and NCAIR mutase (rxn05229_c0)
   ATP + H2CO3 + AIR -> ADP + Phosphate + H+ + 5'-Phosphoribosyl-4-carboxy-5-aminoimidazole  (cytosol_0)
   Genes: unknown gene and (kb|g.924.peg.1442)

29. acyl-CoA dehydrogenase (octanoyl-CoA) (rxn10011_c0)
   NADH + H+ + (2E)-Octenoyl-CoA -> NAD + Octanoyl-CoA  (cytosol_0)
   Genes: kb|g.924.peg.1139

30. diacylglycerol kinase (n-C16:0) (rxn08297_c0), EC 2.7.1.107
   ATP + 1,2-Diacyl-sn-glycerol dihexadecanoyl <-> ADP + 1,2-dihexadecanoyl-sn-glycerol 3-phosphate  (cytosol_0)
   Genes: kb|g.924.peg.1533

31. CDP-diacylglycerol synthetase (n-C16:0) (rxn08309_c0), EC 2.7.7.41
   CTP + 1,2-dihexadecanoyl-sn-glycerol 3-phosphate <-> PPi + CDP-1,2-dihexadecanoylglycerol  (cytosol_0)
   Genes: kb|g.924.peg.1087

32. Phosphatidylserine syntase (n-C16:0) (rxn09208_c0), EC 2.7.8.8
   L-Serine + CDP-1,2-dihexadecanoylglycerol -> CMP + H+ + phosphatidylserine dihexadecanoyl  (cytosol_0)
   Genes: kb|g.924.peg.2058

33. Phosphatidylserine decarboxylase (n-C16:0) (rxn09200_c0), EC 4.1.1.65
   2 H+ + phosphatidylserine dihexadecanoyl <-> CO2 + phosphatidylethanolamine dihexadecanoyl  (cytosol_0)
   Genes: kb|g.924.peg.2226

34. Phosphatidylglycerol synthase (n-C16:0) (rxn09111_c0), EC 2.7.8.5
   Glycerol-3-phosphate + CDP-1,2-dihexadecanoylglycerol <-> CMP + Phosphatidylglycerophosphate dihexadecanoyl  (cytosol_0)
   Genes: (kb|g.924.peg.2216) or (kb|g.924.peg.245)

35. isohexadecanoyl-UDP-glucosyltransferase (monoglucosyl) (rxn10288_c0)
   UDP-glucose + 1,2-Diisohexadecanoyl-sn-glycerol <-> UDP + Monoglucosyl-1,2 diisohexadecanoylglycerol  (cytosol_0)
   Genes: kb|g.924.peg.1990

36. isohexadecanoyl-UDP-glucosyltransferase (diglucosyl) (rxn10279_c0)
   UDP-glucose + Monoglucosyl-1,2 diisohexadecanoylglycerol <-> UDP + Diglucosyl-1,2 diisohexadecanoylglycerol  (cytosol_0)
   Genes: kb|g.924.peg.1990

37. 3-Oxooctodecanoyl-ACP:malonyl-[acyl-carrier-protein] C-acyltransferase (decarboxylating) (rxn05460_c0), EC 2.3.1.0
   H+ + hexadecanoyl-acp + Malonyl-acyl-carrierprotein- -> CO2 + ACP + 3-Oxooctodecanoyl-ACP  (cytosol_0)
   Genes: (kb|g.924.peg.514) and (kb|g.924.peg.159)

38. 2-methylpropionyl-CoA:[acyl-carrier-protein] transferase (rxn05408_c0), EC 2.3.1.0
   Isobutyryl-CoA + ACP <-> CoA + isobutyryl-ACP  (cytosol_0)
   Genes: (kb|g.924.peg.838) or (kb|g.924.peg.721)

39. 2-methylpropionyl-ACP:malonyl-[acyl-carrier-protein] C-acyltransferase (decarboxylating) (rxn05409_c0), EC 2.3.1.0
   H+ + Malonyl-acyl-carrierprotein- + isobutyryl-ACP -> CO2 + ACP + 4-methyl-3-oxo-pentanoyl-ACP  (cytosol_0)
   Genes: (kb|g.924.peg.514) and (kb|g.924.peg.159)

40. 13-methyl-tetra-decanoyl-ACP:[acyl-carrier-protein] transferase (rxn05453_c0), EC 2.3.1.0
   CoA + 13-methyl-tetra-decanoyl-ACP <-> fa3coa + ACP  (cytosol_0)
   Genes: (kb|g.924.peg.838) or (kb|g.924.peg.721)

41. isopentadecanoyl-1-acylglycerol-3-phosphate O-acyltransferase (rxn10217_c0), EC 2.3.1.51
   fa3coa + 1-isopentadecanoyl-sn-glycerol 3-phosphate -> CoA + 1,2-diisopentadecanoyl-sn-glycerol 3-phosphate  (cytosol_0)
   Genes: kb|g.924.peg.993

42. isopentadecanoyl-Diacylglycerol kinase (rxn10256_c0), EC 2.7.1.107
   ATP + 1,2-Diisopentadecanoyl-sn-glycerol <-> ADP + 1,2-diisopentadecanoyl-sn-glycerol 3-phosphate  (cytosol_0)
   Genes: kb|g.924.peg.1533

43. isopentadecanoyl-phosphatidate cytidylyltransferase (rxn10223_c0), EC 2.7.7.41
   CTP + 1,2-diisopentadecanoyl-sn-glycerol 3-phosphate <-> PPi + CDP-1,2-diisopentadecanoylglycerol  (cytosol_0)
   Genes: kb|g.924.peg.1087

44. isopentadecanoyl-CDPdiacylglycerol-serine O-phosphatidyltransferase (rxn10229_c0), EC 2.7.8.8
   L-Serine + CDP-1,2-diisopentadecanoylglycerol -> CMP + H+ + Diisopentadecanoylphosphatidylserine  (cytosol_0)
   Genes: kb|g.924.peg.2058

45. isopentadecanoyl-phosphatidylserine decarboxylase (rxn10235_c0), EC 4.1.1.65
   2 H+ + Diisopentadecanoylphosphatidylserine <-> CO2 + Diisopentadecanoylphosphatidylethanolamine  (cytosol_0)
   Genes: kb|g.924.peg.2226

46. isopentadecanoyl-CDPdiacylglycerol:sn-glycerol-3-phosphate 3-phosphatidyltransferase (rxn10262_c0), EC 2.7.8.5
   Glycerol-3-phosphate + CDP-1,2-diisopentadecanoylglycerol <-> CMP + Diisopentadecanoylphosphatidylglycerophosphate  (cytosol_0)
   Genes: (kb|g.924.peg.2216) or (kb|g.924.peg.245)

47. isopentadecanoyl-glycerol-3-phosphate O-acyltransferase (rxn10208_c0), EC 2.3.1.15
   Glycerol-3-phosphate + fa3coa -> CoA + 1-isopentadecanoyl-sn-glycerol 3-phosphate  (cytosol_0)
   Genes: (kb|g.924.peg.704) and (kb|g.924.peg.117)

48. 14-methyl-hexa-decanoyl-ACP:[acyl-carrier-protein] transferase (rxn05452_c0), EC 2.3.1.0
   CoA + 14-methyl-hexa-decanoyl-ACP <-> fa12coa + ACP  (cytosol_0)
   Genes: (kb|g.924.peg.838) or (kb|g.924.peg.721)

49. anteisoheptadecanoyl-1-acylglycerol-3-phosphate O-acyltransferase (rxn10215_c0), EC 2.3.1.51
   fa12coa + 1-anteisoheptadecanoyl-sn-glycerol 3-phosphate -> CoA + 1,2-dianteisoheptadecanoyl-sn-glycerol 3-phosphate  (cytosol_0)
   Genes: kb|g.924.peg.993

50. anteisoheptadecanoyl-phosphatidate cytidylyltransferase (rxn10221_c0), EC 2.7.7.41
   CTP + 1,2-dianteisoheptadecanoyl-sn-glycerol 3-phosphate <-> PPi + CDP-1,2-dianteisoheptadecanoylglycerol  (cytosol_0)
   Genes: kb|g.924.peg.1087

51. anteisoheptadecanoyl-CDPdiacylglycerol-serine O-phosphatidyltransferase (rxn10227_c0), EC 2.7.8.8
   L-Serine + CDP-1,2-dianteisoheptadecanoylglycerol -> CMP + H+ + Dianteisoheptadecanoylphosphatidylserine  (cytosol_0)
   Genes: kb|g.924.peg.2058

52. anteisoheptadecanoyl-phosphatidylserine decarboxylase (rxn10233_c0), EC 4.1.1.65
   2 H+ + Dianteisoheptadecanoylphosphatidylserine <-> CO2 + Dianteisoheptadecanoylphosphatidylethanolamine  (cytosol_0)
   Genes: kb|g.924.peg.2226

53. anteisoheptadecanoyl-CDPdiacylglycerol:sn-glycerol-3-phosphate 3-phosphatidyltransferase (rxn10260_c0), EC 2.7.8.5
   Glycerol-3-phosphate + CDP-1,2-dianteisoheptadecanoylglycerol <-> CMP + Dianteisoheptadecanoylphosphatidylglycerophosphate  (cytosol_0)
   Genes: (kb|g.924.peg.2216) or (kb|g.924.peg.245)

54. anteisoheptadecanoyl-Phosphatidylglycerophosphate phosphohydrolase (rxn10266_c0), EC 3.1.3.27
   H2O + Dianteisoheptadecanoylphosphatidylglycerophosphate -> Phosphate + H+ + Dianteisoheptadecanoylphosphatidylglycerol  (cytosol_0)
   Genes: unknown gene

55. anteisoheptadecanoyl-cardiolipin synthase (rxn10338_c0)
   2 Dianteisoheptadecanoylphosphatidylglycerol <-> Glycerol + Anteisoheptadecanoylcardiolipin (B. subtilis)  (cytosol_0)
   Genes: kb|g.924.peg.47

56. isopentadecanoyl-cardiolipin synthase (rxn10340_c0)
   2 Diisopentadecanoylphosphatidylglycerol <-> Glycerol + Isopentadecanoylcardiolipin (B. subtilis)  (cytosol_0)
   Genes: kb|g.924.peg.47

57. palmitoyl-cardiolipin synthase (rxn10334_c0)
   2 Phosphatidylglycerol dihexadecanoyl <-> Glycerol + Palmitoylcardiolipin (B. subtilis)  (cytosol_0)
   Genes: kb|g.924.peg.47

58. isoheptadecanoyl-cardiolipin synthase (rxn10337_c0)
   2 Diisoheptadecanoylphosphatidylglycerol <-> Glycerol + Isoheptadecanoylcardiolipin (B. subtilis)  (cytosol_0)
   Genes: kb|g.924.peg.47

59. anteisopentadecanoyl-cardiolipin synthase (rxn10341_c0)
   2 Dianteisopentadecanoylphosphatidylglycerol <-> Glycerol + Anteisopentadecanoylcardiolipin (B. subtilis)  (cytosol_0)
   Genes: kb|g.924.peg.47

60. myristoyl-cardiolipin synthase (rxn10335_c0)
   2 Phosphatidylglycerol ditetradecanoyl <-> Glycerol + Myristoylcardiolipin (B. subtilis)  (cytosol_0)
   Genes: kb|g.924.peg.47

61. isohexadecanoyl-cardiolipin synthase (rxn10342_c0)
   2 Diisohexadecanoylphosphatidylglycerol <-> Glycerol + Isohexadecanoylcardiolipin (B. subtilis)  (cytosol_0)
   Genes: kb|g.924.peg.47

62. isotetradecanoyl-cardiolipin synthase (rxn10339_c0)
   2 Diisotetradecanoylphosphatidylglycerol <-> Glycerol + Isotetradecanoylcardiolipin (B. subtilis)  (cytosol_0)
   Genes: kb|g.924.peg.47

63. stearoyl-cardiolipin synthase (rxn10336_c0)
   2 Phosphatidylglycerol dioctadecanoyl <-> Glycerol + Stearoylcardiolipin (B. subtilis)  (cytosol_0)
   Genes: kb|g.924.peg.47

64. anteisoheptadecanoyl-Diacylglycerol kinase (rxn10254_c0), EC 2.7.1.107
   ATP + 1,2-Dianteisoheptadecanoyl-sn-glycerol <-> ADP + 1,2-dianteisoheptadecanoyl-sn-glycerol 3-phosphate  (cytosol_0)
   Genes: kb|g.924.peg.1533

65. anteisoheptadecanoyl-glycerol-3-phosphate O-acyltransferase (rxn10206_c0), EC 2.3.1.15
   Glycerol-3-phosphate + fa12coa -> CoA + 1-anteisoheptadecanoyl-sn-glycerol 3-phosphate  (cytosol_0)
   Genes: (kb|g.924.peg.704) and (kb|g.924.peg.117)

66. stearyl-ACP:[acyl-carrier-protein] transferase (rxn05459_c0), EC 2.3.1.3
   CoA + Octodecanoyl-ACP <-> strcoa + ACP  (cytosol_0)
   Genes: (kb|g.924.peg.838) or (kb|g.924.peg.721)

67. stearoyl-1-acylglycerol-3-phosphate O-acyltransferase (rxn10213_c0), EC 2.3.1.51
   strcoa + 1-octadecanoyl-sn-glycerol 3-phosphate -> CoA + 1,2-dioctadecanoyl-sn-glycerol 3-phosphate  (cytosol_0)
   Genes: kb|g.924.peg.993

68. CDP-diacylglycerol synthetase (n-C18:0) (rxn08311_c0), EC 2.7.7.41
   CTP + 1,2-dioctadecanoyl-sn-glycerol 3-phosphate <-> PPi + CDP-1,2-dioctadecanoylglycerol  (cytosol_0)
   Genes: kb|g.924.peg.1087

69. Phosphatidylserine syntase (n-C18:0) (rxn09210_c0), EC 2.7.8.8
   L-Serine + CDP-1,2-dioctadecanoylglycerol -> CMP + H+ + phosphatidylserine dioctadecanoyl  (cytosol_0)
   Genes: kb|g.924.peg.2058

70. Phosphatidylserine decarboxylase (n-C18:0) (rxn09202_c0), EC 4.1.1.65
   2 H+ + phosphatidylserine dioctadecanoyl <-> CO2 + phosphatidylethanolamine dioctadecanoyl  (cytosol_0)
   Genes: kb|g.924.peg.2226

71. Phosphatidylglycerol synthase (n-C18:0) (rxn09113_c0), EC 2.7.8.5
   Glycerol-3-phosphate + CDP-1,2-dioctadecanoylglycerol <-> CMP + Phosphatidylglycerophosphate dioctadecanoyl  (cytosol_0)
   Genes: (kb|g.924.peg.2216) or (kb|g.924.peg.245)

72. phosphatidylglycerol phosphate phosphatase (n-C18:0) (rxn09106_c0), EC 3.1.3.27
   H2O + Phosphatidylglycerophosphate dioctadecanoyl -> Phosphate + H+ + Phosphatidylglycerol dioctadecanoyl  (cytosol_0)
   Genes: unknown gene

73. diacylglycerol kinase (n-C18:0) (rxn08299_c0), EC 2.7.1.107
   ATP + 1,2-Diacyl-sn-glycerol dioctadecanoyl <-> ADP + 1,2-dioctadecanoyl-sn-glycerol 3-phosphate  (cytosol_0)
   Genes: kb|g.924.peg.1533

74. 3-methylbutanoyl-CoA:[acyl-carrier-protein] transferase (rxn05383_c0), EC 2.3.1.0
   Isovaleryl-CoA + ACP <-> CoA + isovaleryl-ACP  (cytosol_0)
   Genes: (kb|g.924.peg.838) or (kb|g.924.peg.721)

75. 3-methylbutanoyl-ACP:malonyl-[acyl-carrier-protein] C-acyltransferase (decarboxylating) (rxn05384_c0), EC 2.3.1.0
   H+ + Malonyl-acyl-carrierprotein- + isovaleryl-ACP -> CO2 + ACP + 5-methyl-3-oxo-hexanoyl-ACP  (cytosol_0)
   Genes: (kb|g.924.peg.514) and (kb|g.924.peg.159)

76. 14-methyl-pentadecanoyl-ACP:[acyl-carrier-protein] transferase (rxn05456_c0), EC 2.3.1.0
   CoA + 14-methyl-pentadecanoyl-ACP <-> fa6coa + ACP  (cytosol_0)
   Genes: (kb|g.924.peg.838) or (kb|g.924.peg.721)

77. isohexadecanoyl-1-acylglycerol-3-phosphate O-acyltransferase (rxn10219_c0), EC 2.3.1.51
   fa6coa + 1-isohexadecanoyl-sn-glycerol 3-phosphate -> CoA + 1,2-diisohexadecanoyl-sn-glycerol 3-phosphate  (cytosol_0)
   Genes: kb|g.924.peg.993

78. isohexadecanoyl-phosphatidate cytidylyltransferase (rxn10225_c0), EC 2.7.7.41
   CTP + 1,2-diisohexadecanoyl-sn-glycerol 3-phosphate <-> PPi + CDP-1,2-diisohexadecanoylglycerol  (cytosol_0)
   Genes: kb|g.924.peg.1087

79. isohexadecanoyl-CDPdiacylglycerol:sn-glycerol-3-phosphate 3-phosphatidyltransferase (rxn10264_c0), EC 2.7.8.5
   Glycerol-3-phosphate + CDP-1,2-diisohexadecanoylglycerol <-> CMP + Diisohexadecanoylphosphatidylglycerophosphate  (cytosol_0)
   Genes: (kb|g.924.peg.2216) or (kb|g.924.peg.245)

80. isohexadecanoyl-CDPdiacylglycerol-serine O-phosphatidyltransferase (rxn10231_c0), EC 2.7.8.8
   L-Serine + CDP-1,2-diisohexadecanoylglycerol -> CMP + H+ + Diisohexadecanoylphosphatidylserine  (cytosol_0)
   Genes: kb|g.924.peg.2058

81. isohexadecanoyl-phosphatidylserine decarboxylase (rxn10237_c0), EC 4.1.1.65
   2 H+ + Diisohexadecanoylphosphatidylserine <-> CO2 + Diisohexadecanoylphosphatidylethanolamine  (cytosol_0)
   Genes: kb|g.924.peg.2226

82. isohexadecanoyl-Diacylglycerol kinase (rxn10258_c0), EC 2.7.1.107
   ATP + 1,2-Diisohexadecanoyl-sn-glycerol <-> ADP + 1,2-diisohexadecanoyl-sn-glycerol 3-phosphate  (cytosol_0)
   Genes: kb|g.924.peg.1533

83. isohexadecanoyl-glycerol-3-phosphate O-acyltransferase (rxn10210_c0), EC 2.3.1.15
   Glycerol-3-phosphate + fa6coa -> CoA + 1-isohexadecanoyl-sn-glycerol 3-phosphate  (cytosol_0)
   Genes: (kb|g.924.peg.704) and (kb|g.924.peg.117)

84. 12-methyl-tridecanoyl-ACP:[acyl-carrier-protein] transferase (rxn05455_c0), EC 2.3.1.0
   CoA + 12-methyl-tridecanoyl-ACP <-> fa1coa + ACP  (cytosol_0)
   Genes: (kb|g.924.peg.838) or (kb|g.924.peg.721)

85. isotetradecanoyl-glycerol-3-phosphate O-acyltransferase (rxn10207_c0), EC 2.3.1.15
   Glycerol-3-phosphate + fa1coa -> CoA + 1-isotetradecanoyl-sn-glycerol 3-phosphate  (cytosol_0)
   Genes: (kb|g.924.peg.704) and (kb|g.924.peg.117)

86. isotetradecanoyl-1-acylglycerol-3-phosphate O-acyltransferase (rxn10216_c0), EC 2.3.1.51
   fa1coa + 1-isotetradecanoyl-sn-glycerol 3-phosphate -> CoA + 1,2-diisotetradecanoyl-sn-glycerol 3-phosphate  (cytosol_0)
   Genes: kb|g.924.peg.993

87. isotetradecanoyl-Diacylglycerol kinase (rxn10255_c0), EC 2.7.1.107
   ATP + 1,2-Diisotetradecanoyl-sn-glycerol <-> ADP + 1,2-diisotetradecanoyl-sn-glycerol 3-phosphate  (cytosol_0)
   Genes: kb|g.924.peg.1533

88. isotetradecanoyl-phosphatidate cytidylyltransferase (rxn10222_c0), EC 2.7.7.41
   CTP + 1,2-diisotetradecanoyl-sn-glycerol 3-phosphate <-> PPi + CDP-1,2-diisotetradecanoylglycerol  (cytosol_0)
   Genes: kb|g.924.peg.1087

89. isotetradecanoyl-CDPdiacylglycerol:sn-glycerol-3-phosphate 3-phosphatidyltransferase (rxn10261_c0), EC 2.7.8.5
   Glycerol-3-phosphate + CDP-1,2-diisotetradecanoylglycerol <-> CMP + Diisotetradecanoylphosphatidylglycerophosphate  (cytosol_0)
   Genes: (kb|g.924.peg.2216) or (kb|g.924.peg.245)

90. isotetradecanoyl-CDPdiacylglycerol-serine O-phosphatidyltransferase (rxn10228_c0), EC 2.7.8.8
   L-Serine + CDP-1,2-diisotetradecanoylglycerol -> CMP + H+ + Diisotetradecanoylphosphatidylserine  (cytosol_0)
   Genes: kb|g.924.peg.2058

91. isotetradecanoyl-phosphatidylserine decarboxylase (rxn10234_c0), EC 4.1.1.65
   2 H+ + Diisotetradecanoylphosphatidylserine <-> CO2 + Diisotetradecanoylphosphatidylethanolamine  (cytosol_0)
   Genes: kb|g.924.peg.2226

92. 12-methyl-tetra-decanoyl-ACP:[acyl-carrier-protein] transferase (rxn05451_c0), EC 2.3.1.0
   CoA + 12-methyl-tetra-decanoyl-ACP <-> fa4coa + ACP  (cytosol_0)
   Genes: (kb|g.924.peg.838) or (kb|g.924.peg.721)

93. anteisopentadecanoyl-glycerol-3-phosphate O-acyltransferase (rxn10209_c0), EC 2.3.1.15
   Glycerol-3-phosphate + fa4coa -> CoA + 1-anteisopentadecanoyl-sn-glycerol 3-phosphate  (cytosol_0)
   Genes: (kb|g.924.peg.704) and (kb|g.924.peg.117)

94. anteisopentadecanoyl-1-acylglycerol-3-phosphate O-acyltransferase (rxn10218_c0), EC 2.3.1.51
   fa4coa + 1-anteisopentadecanoyl-sn-glycerol 3-phosphate -> CoA + 1,2-dianteisopentadecanoyl-sn-glycerol 3-phosphate  (cytosol_0)
   Genes: kb|g.924.peg.993

95. anteisopentadecanoyl-Diacylglycerol kinase (rxn10257_c0), EC 2.7.1.107
   ATP + 1,2-Dianteisopentadecanoyl-sn-glycerol <-> ADP + 1,2-dianteisopentadecanoyl-sn-glycerol 3-phosphate  (cytosol_0)
   Genes: kb|g.924.peg.1533

96. anteisopentadecanoyl-phosphatidate cytidylyltransferase (rxn10224_c0), EC 2.7.7.41
   CTP + 1,2-dianteisopentadecanoyl-sn-glycerol 3-phosphate <-> PPi + CDP-1,2-dianteisopentadecanoylglycerol  (cytosol_0)
   Genes: kb|g.924.peg.1087

97. anteisopentadecanoyl-CDPdiacylglycerol-serine O-phosphatidyltransferase (rxn10230_c0), EC 2.7.8.8
   L-Serine + CDP-1,2-dianteisopentadecanoylglycerol -> CMP + H+ + Dianteisopentadecanoylphosphatidylserine  (cytosol_0)
   Genes: kb|g.924.peg.2058

98. anteisopentadecanoyl-phosphatidylserine decarboxylase (rxn10236_c0), EC 4.1.1.65
   2 H+ + Dianteisopentadecanoylphosphatidylserine <-> CO2 + Dianteisopentadecanoylphosphatidylethanolamine  (cytosol_0)
   Genes: kb|g.924.peg.2226

99. anteisopentadecanoyl-CDPdiacylglycerol:sn-glycerol-3-phosphate 3-phosphatidyltransferase (rxn10263_c0), EC 2.7.8.5
   Glycerol-3-phosphate + CDP-1,2-dianteisopentadecanoylglycerol <-> CMP + Dianteisopentadecanoylphosphatidylglycerophosphate  (cytosol_0)
   Genes: (kb|g.924.peg.2216) or (kb|g.924.peg.245)

100. 2-methylbutanoyl-CoA:[acyl-carrier-protein] transferase (rxn05358_c0), EC 2.3.1.0
   2-Methylbutyryl-CoA + ACP <-> CoA + 2-methylbutyryl-ACP  (cytosol_0)
   Genes: (kb|g.924.peg.838) or (kb|g.924.peg.721)

101. 4-methyl-3-oxo-hexanoyl-ACP:malonyl-[acyl-carrier-protein] C-acyltransferase (decarboxylating) (rxn05359_c0), EC 2.3.1.0
   H+ + Malonyl-acyl-carrierprotein- + 2-methylbutyryl-ACP -> CO2 + ACP + 4-methyl-3-oxo-hexanoyl-ACP  (cytosol_0)
   Genes: (kb|g.924.peg.514) and (kb|g.924.peg.159)

102. tetradecanoyl-ACP:[acyl-carrier-protein] transferase (rxn05457_c0)
   CoA + Myristoyl-ACP <-> Myristoyl-CoA + ACP  (cytosol_0)
   Genes: (kb|g.924.peg.838) or (kb|g.924.peg.721)

103. myristoyl-glycerol-3-phosphate O-acyltransferase (rxn10203_c0), EC 2.3.1.15
   Glycerol-3-phosphate + Myristoyl-CoA -> CoA + 1-tetradecanoyl-sn-glycerol 3-phosphate  (cytosol_0)
   Genes: (kb|g.924.peg.704) and (kb|g.924.peg.117)

104. myristoyl-1-acylglycerol-3-phosphate O-acyltransferase (rxn10212_c0), EC 2.3.1.51
   Myristoyl-CoA + 1-tetradecanoyl-sn-glycerol 3-phosphate -> CoA + 1,2-ditetradecanoyl-sn-glycerol 3-phosphate  (cytosol_0)
   Genes: kb|g.924.peg.993

105. diacylglycerol kinase (n-C14:0) (rxn08295_c0), EC 2.7.1.107
   ATP + 1,2-Diacyl-sn-glycerol ditetradecanoyl <-> ADP + 1,2-ditetradecanoyl-sn-glycerol 3-phosphate  (cytosol_0)
   Genes: kb|g.924.peg.1533

106. CDP-diacylglycerol synthetase (n-C14:0) (rxn08307_c0), EC 2.7.7.41
   CTP + 1,2-ditetradecanoyl-sn-glycerol 3-phosphate <-> PPi + CDP-1,2-ditetradecanoylglycerol  (cytosol_0)
   Genes: kb|g.924.peg.1087

107. Phosphatidylserine syntase (n-C14:0) (rxn09206_c0), EC 2.7.8.8
   L-Serine + CDP-1,2-ditetradecanoylglycerol -> CMP + H+ + phosphatidylserine ditetradecanoyl  (cytosol_0)
   Genes: kb|g.924.peg.2058